One subsystem of EMBL GEMs Arcobacter faecis AF1078, a genome-scale metabolic model of Arcobacter faecis AF1078: 4 reactions.
The model file names no subsystems; reactions are grouped by the subsystem or pathway that their identifiers have in BiGG, VMH, KEGG or MetaCyc, so a group may be only a fragment of its pathway.

1. FAO10
   ATP + 9 Coenzyme A + 7 Flavin adenine dinucleotide oxidized + 8 H2O + 8 Nicotinamide adenine dinucleotide + Octadecenoate (n-C18:1) → 9 Acetyl-CoA + AMP + 7 Flavin adenine dinucleotide reduced + 8 H+ + 8 Nicotinamide adenine dinucleotide - reduced + Diphosphate  (cytosol)

2. FAO11
   ATP + 8 Coenzyme A + 6 Flavin adenine dinucleotide oxidized + 7 H2O + Hexadecenoate (n-C16:1) + 7 Nicotinamide adenine dinucleotide → 8 Acetyl-CoA + AMP + 6 Flavin adenine dinucleotide reduced + 7 H+ + 7 Nicotinamide adenine dinucleotide - reduced + Diphosphate  (cytosol)

3. Fatty acid oxidation (octadecanoate)
   ATP + 9 Coenzyme A + 8 Flavin adenine dinucleotide oxidized + 8 H2O + 8 Nicotinamide adenine dinucleotide + Octadecanoate (n-C18:0) → 9 Acetyl-CoA + AMP + 8 Flavin adenine dinucleotide reduced + 8 H+ + 8 Nicotinamide adenine dinucleotide - reduced + Diphosphate  (cytosol)

4. PLCD
   H2O + Phosphatidyl 1D myo inositol → 1,2-Diacyl-sn-glycerol (dihexadecanoyl, n-C16:0) + H+ + 1D-myo-Inositol 1-phosphate  (cytosol)

Subsystem: Fatty Acid Metabolism